One subsystem of Unconfirmed_Organism:_Genus_species_SEED_model (diCenzo-GC/M14_genome_analyses), a genome-scale metabolic model of an organism or community that the file does not name: 4 reactions and 6 genes.
The model file names no subsystems; reactions are grouped by the subsystem or pathway that their identifiers have in BiGG, VMH, KEGG or MetaCyc, so a group may be only a fragment of its pathway.

1. trans-2-Methyl-5-isopropylhexa-2,5-dienal dehydrogenase, EC 1.2.1.-
   H2O + NAD + trans-2-Methyl-5-isopropylhexa-2,5-dienal <=> NADH + 2 H+ + trans-2-Methyl-5-isopropylhexa-2,5-dienoic acid  (cytosol_0)
   Genes: BLJAPNOD_00660

2. cis-2-Methyl-5-isopropylhexa-2,5-dienal dehydrogenase, EC 1.2.1.-
   H2O + NAD + cis-2-Methyl-5-isopropylhexa-2,5-dienal <=> NADH + 2 H+ + cis-2-Methyl-5-isopropylhexa-2,5-dienoic acid  (cytosol_0)
   Genes: BLJAPNOD_00660

3. 1S 4R 1 hydroxymenth 8 en 2 one NADPH oxygen oxidoreductase, EC 1.14.13.105
   NADPH + O2 + (1S,4R)-1-Hydroxy-2-oxolimonene <=> H2O + NADP + (3R)-3-Isopropenyl-6-oxoheptanoate  (cytosol_0)
   Genes: CDS_4350 or CDS_5619 or CDS_4343

4. 3-Isopropylbut-3-enoyl-CoA thioesterase, EC 3.1.2.-
   H2O + 3-Isopropylbut-3-enoyl-CoA <=> CoA + 2 H+ + 3-Isopropylbut-3-enoic acid  (cytosol_0)
   Genes: BLJAPNOD_03185 or CDS_3128

Genes: BLJAPNOD_00660, CDS_4350, CDS_5619, CDS_4343, BLJAPNOD_03185, CDS_3128

Subsystem: Limonene and pinene degradation